AGORA2 Salmonella enterica subsp enterica serovar Agona str 42 E 09: Nucleotide interconversion
Organism: Salmonella enterica subsp enterica serovar Agona str 42 E 09
84 reactions and 68 genes.

1. 2,3-Cyclic UMP 3-nucleotidohydrolase (23PDE2), EC 3.1.4.16
   2,3-cyclic UMP(1-) + H2O -> 3-UMP(2-) + H+  (cytosol)
   Genes: SA42_RS23575 or WP_000589380.1

2. 2,3-Cyclic CMP 3-nucleotidohydrolase (23PDE4), EC 3.1.4.16
   2,3-Cyclic CMP + H2O -> 3-cmp + H+  (cytosol)
   Genes: SA42_RS23575 or WP_000589380.1

3. 2,3-Cyclic AMP 3-nucleotidohydrolase (23PDE7), EC 3.1.4.16
   2,3-Cyclic AMP + H2O -> 3-AMP(2-) + H+  (cytosol)
   Genes: SA42_RS23575 or WP_000589380.1

4. 2,3-Cyclic GMP 3-nucleotidohydrolase (23PDE9), EC 3.1.4.16
   2,3-Cyclic GMP + H2O -> 3-GMP + H+  (cytosol)
   Genes: WP_000589380.1 or SA42_RS23575

5. Adenylate Kinase (ADK1), EC 2.7.4.3
   AMP + ATP <-> 2 ADP  (cytosol)
   Genes: 1265648.3.627_17.peg

6. adenylate kinase (Inorganic triphosphate) (ADK2), EC 2.7.4.3
   AMP + triphosphate(5-) <-> ADP + Diphosphate  (cytosol)
   Genes: SA42_RS10435 or WP_001220237.1

7. Adentylate Kinase (GTP) (ADK3), EC 2.7.4.10, 2.7.4.4
   AMP + GTP <-> ADP + GDP  (cytosol)
   Genes: 1265648.3.627_17.peg

8. Adenylate Cyclase (ADNCYC), EC 4.6.1.1
   ATP -> 3,5-cyclic AMP(1-) + Diphosphate  (cytosol)
   Genes: (SA42_RS22540 or SA42_RS20375 or WP_000281716.1) or (WP_000281716.1 or SA42_RS20375 or SA42_RS22540)

9. 3, 5-Cyclic-Nucleotide Phosphodiesterase (PDE1), EC 3.1.4.17, 3.1.4.53
   3,5-cyclic AMP(1-) + H2O -> AMP + H+  (cytosol)
   Genes: SA42_RS24245

10. ADPribose Diphosphatase (ADPRDP), EC 3.6.1.13
   ADPribose + H2O -> AMP + 2 H+ + alpha-D-Ribose 5-phosphate  (cytosol)
   Genes: SA42_RS24255

11. AMP nucleosidase (AMPN), EC 3.2.2.4
   AMP + H2O -> Adenine + alpha-D-Ribose 5-phosphate  (cytosol)
   Genes: WP_000428200.1 or SA42_RS13015

12. Purine-Nucleoside Phosphorylase (Adenosine) (PUNP1), EC 2.4.2.1
   Adenosine + phosphate <-> Adenine + alpha-D-Ribose 1-phosphate  (cytosol)
   Genes: SA42_RS24915 or SA42_RS24335 or (WP_000224864.1 or WP_001119748.1)

13. Purine-Nucleoside Phosphorylase (Xanthosine) (PUNP7), EC 2.4.2.-, 2.4.2.1
   phosphate + xanthosine <-> alpha-D-Ribose 1-phosphate + Xanthine  (cytosol)
   Genes: SA42_RS24915 or SA42_RS24335 or (WP_001119748.1 or WP_000224864.1)

14. Ap4A hydrolase (AP4AH), EC 3.6.1.41
   P(1),P(4)-bis(5-adenosyl) tetraphosphate(4-) + H2O -> 2 ADP + 2 H+  (cytosol)
   Genes: SA42_RS08190

15. 3, 5-Bisphosphate Nucleotidase (BPNT), EC 3.1.3.7, 3.1.3.97
   H2O + adenosine 3,5-bismonophosphate(4-) -> AMP + phosphate  (cytosol)
   Genes: SA42_RS23580 or WP_001241923.1

16. 3,5-Cyclic-nucleotide 5-nucleotidohydrolase (CNNH)
   3,5-Cyclic nucleotide + H2O <-> Nucleoside 5-phosphate  (cytosol)
   Genes: SA42_RS24245

17. ATPcytidine 5-Phosphotransferase (CYTDK1), EC 2.7.1.213, 2.7.1.48
   ATP + Cytidine -> ADP + CMP + H+  (cytosol)
   Genes: SA42_RS16610 or WP_000132082.1 or (SA42_RS19535 or WP_000806795.1)

18. cytidine kinase (GTP) (CYTDK2), EC 2.7.1.213, 2.7.1.48
   Cytidine + GTP -> CMP + GDP + H+  (cytosol)
   Genes: SA42_RS16610 or WP_000132082.1 or (WP_000806795.1 or SA42_RS19535)

19. Cytidylate Kinase (CMP) (CYTK1), EC 2.7.4.14, 2.7.4.25
   ATP + CMP <-> ADP + CDP  (cytosol)
   Genes: WP_000125007.1 or SA42_RS15430

20. adenylate kinase (CTP) (ADK5)
   AMP + CTP <-> ADP + CDP  (cytosol)
   Genes: 1265648.3.627_17.peg

21. Nucleoside-Diphosphate Kinase (ATP:CDP) (NDPK3), EC 2.7.4.6
   ATP + CDP <-> ADP + CTP  (cytosol)
   Genes: SA42_RS26985 or WP_000963846.1

22. dCTP deaminase (DCTPD2), EC 3.5.4.13
   CTP + H2O + H+ -> Ammonium + UTP  (cytosol)
   Genes: WP_001234783.1 or SA42_RS16615

23. CTP Synthase (NH3) (CTPS1), EC 6.3.4.2
   ATP + Ammonium + UTP -> ADP + CTP + 2 H+ + phosphate  (cytosol)
   Genes: SA42_RS13830 or (WP_000207646.1 or SA42_RS09620)

24. ribonucleoside-triphosphate reductase (CTP) (RNTR3), EC 1.17.4.2
   CTP + Reduced thioredoxin -> dCTP + H2O + Oxidized thioredoxin  (cytosol)
   Genes: SA42_RS16485

25. adenylate kinase (dCTP) (ADK8)
   AMP + dCTP <-> ADP + dCDP  (cytosol)
   Genes: 1265648.3.627_17.peg

26. Cytidylate Kinase (dCMP) (CYTK2), EC 2.7.4.13, 2.7.4.14, 2.7.4.25
   ATP + dCMP <-> ADP + dCDP  (cytosol)
   Genes: SA42_RS15430 or WP_000125007.1

27. Nucleoside-Diphosphate Kinase (ATP:dCDP) (NDPK7), EC 2.7.4.6
   ATP + dCDP <-> ADP + dCTP  (cytosol)
   Genes: SA42_RS26985 or WP_000963846.1

28. dCTP deaminase (DCTPD), EC 3.5.4.13
   dCTP + H2O + H+ -> dUTP + Ammonium  (cytosol)
   Genes: SA42_RS16615 or WP_001234783.1

29. adenylate kinase (dUTP) (ADK11)
   AMP + dUTP <-> ADP + dUDP  (cytosol)
   Genes: 1265648.3.627_17.peg

30. Nucleoside-Diphosphate Kinase (ATP:dUDP) (NDPK6), EC 2.7.4.6
   ATP + dUDP <-> ADP + dUTP  (cytosol)
   Genes: SA42_RS26985 or WP_000963846.1

31. ATP:dUMP Phosphotransferase (URIDK3), EC 3.2.1.18
   ATP + dUMP <-> ADP + dUDP  (cytosol)
   Genes: SA42_RS17085 or WP_000046966.1

32. UTPcytidine 5-phosphotransferase (CYTDK4), EC 2.7.1.48
   Cytidine + UTP -> CMP + H+ + UDP  (cytosol)
   Genes: SA42_RS16610 or WP_000132082.1 or (SA42_RS19535 or WP_000806795.1)

33. Nucleoside-Diphosphate Kinase (ATP:UDP) (NDPK2), EC 2.7.4.6
   ATP + UDP <-> ADP + UTP  (cytosol)
   Genes: 1265648.3.4307_16.peg

34. ribonucleoside-triphosphate reductase (UTP) (RNTR4), EC 1.17.4.2
   Reduced thioredoxin + UTP -> dUTP + H2O + Oxidized thioredoxin  (cytosol)
   Genes: SA42_RS16485

35. Uridine triphosphate:AMP phosphotransferase (UTPATPT), EC 2.7.4.10
   AMP + UTP <-> ADP + UDP  (cytosol)
   Genes: 1265648.3.627_17.peg

36. Ribonucleoside-Diphosphate Reductase (CDP) (RNDR3), EC 1.17.4.1
   CDP + Reduced thioredoxin -> dCDP + H2O + Oxidized thioredoxin  (cytosol)
   Genes: SA42_RS09985 or (SA42_RS08975 and SA42_RS08980 and SA42_RS08970) or SA42_RS09980

37. Deoxyguanylate Kinase (dGMP:ATP) (DGK1), EC 2.7.4.12, 2.7.4.13, 2.7.4.8
   ATP + dGMP <-> ADP + dGDP  (cytosol)
   Genes: (WP_000046966.1 or SA42_RS17085) or (SA42_RS17085 or WP_000046966.1)

38. adenylate kinase (dGTP) (ADK9)
   AMP + dGTP <-> ADP + dGDP  (cytosol)
   Genes: 1265648.3.627_17.peg

39. Nucleoside-Diphosphate Kinase (ATP:dGDP) (NDPK5), EC 2.7.4.6
   ATP + dGDP <-> ADP + dGTP  (cytosol)
   Genes: SA42_RS26985 or WP_000963846.1

40. Deoxyuridine Kinase (ATP:Deoxyuridine) (DURIK1), EC 2.7.1.145, 2.7.1.21
   ATP + Deoxyuridine -> ADP + dUMP + H+  (cytosol)
   Genes: (WP_000068097.1 or SA42_RS12140) or WP_001173663.1

41. Thymidylate Synthase (TMDS), EC 2.1.1.45
   dUMP + 5,10-Methylenetetrahydrofolate -> 7,8-Dihydrofolate + dTMP  (cytosol)
   Genes: 1265648.3.4448_20.peg

42. DTMP Kinase (DTMPK), EC 2.7.4.12, 2.7.4.13, 2.7.4.9
   ATP + dTMP -> ADP + dTDP  (cytosol)
   Genes: SA42_RS11345 or WP_000535396.1

43. adenylate kinase (dTTP) (ADK10)
   AMP + dTTP <-> ADP + dTDP  (cytosol)
   Genes: 1265648.3.627_17.peg

44. Nucleoside-Diphosphate Kinase (ATP:dTDP) (NDPK4), EC 2.7.4.6
   ATP + dTDP <-> ADP + dTTP  (cytosol)
   Genes: SA42_RS26985 or WP_000963846.1

45. Deoxyuridine Phosphorylase (DURIPP), EC 2.4.2.1, 2.4.2.2, 2.4.2.3, 2.4.2.4
   Deoxyuridine + phosphate <-> 2-Deoxy-D-ribose 1-phosphate + uracil  (cytosol)
   Genes: SA42_RS24915 or (WP_000224864.1 or WP_001119748.1)

46. guanosine-5-triphosphate,3-diphosphate diphosphatase (GTPDPDP), EC 3.6.1.40
   Guanosine 3-diphosphate 5-triphosphate + H2O -> H+ + phosphate + Guanosine 3,5-bis(diphosphate)  (cytosol)
   Genes: WP_001089447.1 or SA42_RS20270

47. guanosine-3,5-bis(diphosphate) 3-diphosphatase (PPGPPDP), EC 3.1.7.2
   H2O + Guanosine 3,5-bis(diphosphate) -> GDP + Diphosphate  (cytosol)
   Genes: SA42_RS19435 or SA42_RS17095

48. Inosine hydrolase (INSH), EC 3.2.2.8
   H2O + Inosine -> Hypoxanthine + D-ribose  (cytosol)
   Genes: SA42_RS22965

49. Nucleoside-Diphosphate Kinase (ATP:GDP) (NDPK1), EC 2.7.4.6
   ATP + GDP <-> ADP + GTP  (cytosol)
   Genes: SA42_RS26985 or WP_000963846.1

50. Nucleoside-Diphosphate Kinase (ATP:DIDP) (NDPK10), EC 2.7.4.6
   ATP + dIDP <-> ADP + dITP(4-)  (cytosol)
   Genes: WP_000963846.1

51. ATP:nucleoside-phosphate phosphotransferase (NPPH)
   ATP + Nucleoside phosphate <-> ADP + Nucleoside diphosphate  (cytosol)
   Genes: WP_000046966.1 or SA42_RS17085

52. 5-Nucleotidase (dAMP) (NTD6), EC 3.1.3.5, 3.1.3.89
   dAMP(2-) + H2O -> 2-deoxyadenosine + phosphate  (cytosol)
   Genes: SA42_RS10465 or SA42_RS14500 or SA42_RS23050

53. Deoxyadenosine Deaminase (DADA), EC 3.5.4.4
   2-deoxyadenosine + H2O + H+ -> Deoxyinosine + Ammonium  (cytosol)
   Genes: WP_000565565.1 or SA42_RS15340

54. 5-Nucleotidase (AMP) (NTD7), EC 3.1.3.5
   AMP + H2O -> Adenosine + phosphate  (cytosol)
   Genes: SA42_RS23050 or SA42_RS14500 or SA42_RS10465

55. Adenosine Kinase (ADNK1), EC 2.7.1.20, 2.7.1.74
   Adenosine + ATP -> ADP + AMP + H+  (cytosol)
   Genes: WP_001270913.1 or SA42_RS11595

56. 5-Nucleotidase (dGMP) (NTD8), EC 3.1.3.5, 3.1.3.89
   dGMP + H2O -> Deoxyguanosine + phosphate  (cytosol)
   Genes: SA42_RS14500 or SA42_RS10465 or SA42_RS23050

57. 3, 5-Cyclic-Nucleotide Phosphodiesterase (PDE4), EC 3.1.4.17, 3.1.4.35
   3,5-cyclic GMP(1-) + H2O -> GMP + H+  (cytosol)
   Genes: SA42_RS24245

58. Guanylate Kinase (GMP:ATP) (GK1), EC 2.7.4.8
   ATP + GMP <-> ADP + GDP  (cytosol)
   Genes: (SA42_RS17085 or WP_000046966.1) or (SA42_RS17085 or WP_000046966.1)

59. guanylate kinase (GMPdATP) (GK2), EC 2.7.4.8
   dATP + GMP <-> dADP + GDP  (cytosol)
   Genes: WP_000046966.1 or SA42_RS17085

60. adenylate kinase (dATP) (ADK7)
   AMP + dATP <-> ADP + dADP  (cytosol)
   Genes: 1265648.3.627_17.peg

61. Nucleoside-Diphosphate Kinase (ATP:dADP) (NDPK8), EC 2.7.4.6
   ATP + dADP <-> ADP + dATP  (cytosol)
   Genes: SA42_RS26985 or WP_000963846.1

62. ATP:AMP Phosphotransferase Ec:2.7.4.11 (r0345)
   ATP + dAMP(2-) <-> ADP + dADP  (cytosol)
   Genes: WP_001220237.1 or SA42_RS10435

63. GMP Reductase (GMPR), EC 1.7.1.7
   GMP + 2 H+ + NADPH -> IMP + NADP+ + Ammonium  (cytosol)
   Genes: 1265648.3.891.peg

64. Adenylosuccinate Synthase (ADSS), EC 6.3.4.4
   L-aspartate + GTP + IMP -> N6-(1,2-Dicarboxyethyl)-AMP + GDP + 2 H+ + phosphate  (cytosol)
   Genes: 1265648.3.347.peg

65. IMP Dehydrogenase (IMPD), EC 1.1.1.205
   H2O + IMP + NAD+ -> H+ + NADH + Xanthosine 5-phosphate  (cytosol)
   Genes: 1265648.3.1648_19.peg

66. GMP Synthase (GMPS2), EC 6.3.5.2
   ATP + L-glutamine + H2O + Xanthosine 5-phosphate -> AMP + L-glutamate + GMP + 2 H+ + Diphosphate  (cytosol)
   Genes: 1265648.3.1647_17.peg

67. 5-Nucleotidase (GMP) (NTD9), EC 3.1.3.5
   GMP + H2O -> Guanosine + phosphate  (cytosol)
   Genes: SA42_RS10465 or SA42_RS14500 or SA42_RS23050

68. Guanosine ribohydrolase (GNNUC), EC 3.2.2.1
   Guanosine + H2O -> Guanine + D-ribose  (cytosol)
   Genes: SA42_RS22965

69. guanosine kinase (GSNK), EC 2.7.1.73
   ATP + Guanosine -> ADP + GMP + H+  (cytosol)
   Genes: SA42_RS10450

70. Guanosine Aminohydrolase (r1384), EC 3.5.4.15
   Guanosine + H2O + H+ <-> Ammonium + xanthosine  (cytosol)
   Genes: SA42_RS20990

71. Xanthosine hydrolase (XTSNH), EC 3.2.2.8
   H2O + xanthosine -> D-ribose + Xanthine  (cytosol)
   Genes: SA42_RS22965

72. 5-Nucleotidase (XMP) (NTD10), EC 3.1.3.5
   H2O + Xanthosine 5-phosphate -> phosphate + xanthosine  (cytosol)
   Genes: SA42_RS23050 or SA42_RS14500 or SA42_RS10465

73. Ribonucleoside-Diphosphate Reductase (ADP) (RNDR1), EC 1.17.4.1
   ADP + Reduced thioredoxin -> dADP + H2O + Oxidized thioredoxin  (cytosol)
   Genes: SA42_RS09985 or (SA42_RS08970 and SA42_RS08980 and SA42_RS08975) or SA42_RS09980

74. Ribonucleoside-Diphosphate Reductase (GDP) (RNDR2), EC 1.17.4.1
   GDP + Reduced thioredoxin -> dGDP + H2O + Oxidized thioredoxin  (cytosol)
   Genes: SA42_RS09985 or (SA42_RS08970 and SA42_RS08980 and SA42_RS08975) or SA42_RS09980

75. Ribonucleoside-Diphosphate Reductase (UDP) (RNDR4), EC 1.17.4.1
   Reduced thioredoxin + UDP -> dUDP + H2O + Oxidized thioredoxin  (cytosol)
   Genes: SA42_RS09985 or (SA42_RS08980 and SA42_RS08970 and SA42_RS08975) or SA42_RS09980

76. ribonucleoside-triphosphate reductase (ATP) (RNTR1), EC 1.17.4.2
   ATP + Reduced thioredoxin -> dATP + H2O + Oxidized thioredoxin  (cytosol)
   Genes: SA42_RS16485

77. ribonucleoside-triphosphate reductase (GTP) (RNTR2), EC 1.17.4.2
   GTP + Reduced thioredoxin -> dGTP + H2O + Oxidized thioredoxin  (cytosol)
   Genes: SA42_RS16485

78. Sulfate Adenylyltransferase (SADT), EC 2.7.7.4
   ATP + H+ + sulfate -> 5-adenylyl sulfate(2-) + Diphosphate  (cytosol)
   Genes: 1265648.3.1373_9.peg or 1265648.3.1374_10.peg

79. Adenylyl-Sulfate Kinase (ADSK), EC 2.7.1.25
   5-adenylyl sulfate(2-) + ATP -> ADP + H+ + Phosphoadenosine phosphosulfate  (cytosol)
   Genes: 1265648.3.1372.peg

80. 3, 5-Bisphosphate Nucleotidase (Paps) (BPNT2), EC 3.1.3.7
   H2O + Phosphoadenosine phosphosulfate -> 5-adenylyl sulfate(2-) + phosphate  (cytosol)
   Genes: WP_001241923.1

81. Thymidine Kinase (ATP:Thymidine) (TMDK1), EC 2.7.1.145, 2.7.1.21
   ATP + Thymidine -> ADP + dTMP + H+  (cytosol)
   Genes: (WP_000068097.1 or SA42_RS12140) or WP_001173663.1

82. UMP Kinase (UMPK), EC 2.7.4.14, 2.7.4.22, 2.7.4.4
   ATP + UMP <-> ADP + UDP  (cytosol)
   Genes: (SA42_RS10435 or WP_001220237.1) or (WP_000046966.1 or SA42_RS17085)

83. ITPcytidine 5-phosphotransferase (CYTDK3), EC 2.7.4.14
   Cytidine + ITP(3-) -> CMP + H+ + IDP(3-)  (cytosol)
   Genes: (SA42_RS15430 or WP_000125007.1) or (WP_000806795.1 or SA42_RS19535)

84. Nucleoside-Diphosphate Kinase (ATP:IDP) (NDPK9), EC 2.7.4.6
   ATP + IDP(3-) <-> ADP + ITP(3-)  (cytosol)
   Genes: SA42_RS26985 or WP_000963846.1

Genes: SA42_RS23575, WP_000589380.1, 1265648.3.627_17.peg, SA42_RS10435, WP_001220237.1, SA42_RS22540, SA42_RS20375, WP_000281716.1, WP_001270913.1, SA42_RS11595, SA42_RS24255, 1265648.3.1372.peg, 1265648.3.347.peg, WP_000428200.1, SA42_RS13015, SA42_RS08190, SA42_RS23580, WP_001241923.1, SA42_RS24245, SA42_RS13830, WP_000207646.1, SA42_RS09620, SA42_RS16610, WP_000132082.1, SA42_RS19535, WP_000806795.1, SA42_RS15430, WP_000125007.1, WP_000565565.1, SA42_RS15340, SA42_RS16615, WP_001234783.1, WP_000046966.1, SA42_RS17085, SA42_RS11345, WP_000535396.1, WP_000068097.1, SA42_RS12140, WP_001173663.1, SA42_RS24915, WP_000224864.1, WP_001119748.1, 1265648.3.891.peg, 1265648.3.1647_17.peg, SA42_RS22965, SA42_RS10450, WP_001089447.1, SA42_RS20270, 1265648.3.1648_19.peg, SA42_RS26985, WP_000963846.1, 1265648.3.4307_16.peg, SA42_RS23050, SA42_RS14500, SA42_RS10465, SA42_RS19435, SA42_RS17095, SA42_RS24335, SA42_RS09985, SA42_RS08970, SA42_RS08980, SA42_RS08975, SA42_RS09980, SA42_RS16485, 1265648.3.1373_9.peg, 1265648.3.1374_10.peg, 1265648.3.4448_20.peg, SA42_RS20990